One subsystem of Vibrio cholerae O1 biovar eltor str. N16961 (ModelSEED/ProjectNotebooks), a genome-scale metabolic model of Vibrio cholerae O1 biovar El Tor str. N16961: 5 reactions and 11 genes.
The model file names no subsystems; reactions are grouped by the subsystem or pathway that their identifiers have in BiGG, VMH, KEGG or MetaCyc, so a group may be only a fragment of its pathway.

- Glycine + gamma-Glutamylcysteine + ATP => ADP + Phosphate + GSH + H+ in the cytosol. gamma-L-Glutamyl-L-cysteine:glycine ligase (ADP-forming) (EC 6.3.2.3), encoded by peg_463.
- GSH + H2O <=> L-Glutamate + Cys-Gly in the cytosol. glutathione hydralase (periplasmic) (EC 2.3.2.2, 3.4.19.13), encoded by peg_3289 or peg_192.
- L-Cysteine + L-Glutamate + ATP => ADP + Phosphate + H+ + gamma-Glutamylcysteine in the cytosol. L-Glutamate:L-cysteine gamma-ligase (ADP-forming) (EC 6.3.2.2), encoded by peg_548.
- H2O + Cys-Gly <=> Glycine + L-Cysteine in the cytosol. membrane alanyl aminopeptidase (EC 3.4.11.1, 3.4.11.2, 3.4.11.23), encoded by peg_2572 or peg_2471 or peg_1476 or peg_2233 or peg_4074 or peg_4263.
- 2 GSH + NADP <=> NADPH + H+ + Oxidized glutathione in the cytosol. glutathione:NADP+ oxidoreductase (EC 1.6.4.2, 1.8.1.7), encoded by peg_3943.

Genes: peg_463, peg_3289, peg_192, peg_2572, peg_2471, peg_1476, peg_2233, peg_4074, peg_4263, peg_548, peg_3943

Subsystem: Glutathione metabolism